Cofactor and Prosthetic Group Biosynthesis in Proteus mirabilis HI4320
Subsystem of EMBL GEMs Proteus mirabilis HI4320, a genome-scale metabolic model of Proteus mirabilis HI4320. It holds 167 reactions and 159 genes.
The model file names no subsystems; reactions are grouped by the subsystem or pathway that their identifiers have in BiGG, VMH, KEGG or MetaCyc, so a group may be only a fragment of its pathway.

reaction | equation | compartment | EC | gene rule | PMID
4-amino-4-deoxychorismate synthase | Chorismate + L-Glutamine -> 4-amino-4-deoxychorismate + L-Glutamate | cytosol | 2.6.1.85 | PMI_RS13940 and WP_012368046.1 | -
4-aminobenzoate synthase | 4-amino-4-deoxychorismate -> 4-Aminobenzoate + H+ + Pyruvate | cytosol | 4.1.3.38 | mltG or pabC | -
Dihydropteroate synthase | 4-Aminobenzoate + 6-hydroxymethyl-dihydropterin pyrophosphate -> Dihydropteroate + Diphosphate | cytosol | 2.5.1.15 | folP | -
Dihydrofolate synthase | ATP + Dihydropteroate + L-Glutamate -> ADP + 7,8-Dihydrofolate + H+ + Phosphate | cytosol | 6.3.2.17 | folC | -
Dihydrofolate reductase | 7,8-Dihydrofolate + H+ + NADPH <-> NADP+ + 5,6,7,8-Tetrahydrofolate | cytosol | 1.5.1.3 | folA | -
1-deoxy-D-xylulose 5-phosphate synthase | Glyceraldehyde 3-phosphate + H+ + Pyruvate -> CO2 + 1-deoxy-D-xylulose 5-phosphate | cytosol | 2.2.1.7 | dxs | -
1-deoxy-D-xylulose reductoisomerase | 1-deoxy-D-xylulose 5-phosphate + H+ + NADPH -> 2-C-methyl-D-erythritol 4-phosphate + NADP+ | cytosol | 1.1.1.267 | ispC | -
2-C-methyl-D-erythritol 4-phosphate cytidylyltransferase | 2-C-methyl-D-erythritol 4-phosphate + CTP + H+ -> 4-(cytidine 5'-diphospho)-2-C-methyl-D-erythritol + Diphosphate | cytosol | 2.7.7.60 | ispD | -
4-(cytidine 5'-diphospho)-2-C-methyl-D-erythritol kinase | 4-(cytidine 5'-diphospho)-2-C-methyl-D-erythritol + ATP -> 2-phospho-4-(cytidine 5'-diphospho)-2-C-methyl-D-erythritol + ADP + H+ | cytosol | 2.7.1.148 | ispE | -
2-C-methyl-D-erythritol 2,4-cyclodiphosphate synthase | 2-phospho-4-(cytidine 5'-diphospho)-2-C-methyl-D-erythritol -> 2-C-methyl-D-erythritol 2,4-cyclodiphosphate + CMP | cytosol | 4.6.1.12 | ispF | -
2C-methyl-D-erythritol 2,4 cyclodiphosphate dehydratase | 2-C-methyl-D-erythritol 2,4-cyclodiphosphate + NADH -> 1-hydroxy-2-methyl-2-(E)-butenyl 4-diphosphate + H2O + NAD+ | cytosol | - | ispG | -
1-hydroxy-2-methyl-2-(E)-butenyl 4-diphosphate reductase (dmpp) | H+ + 1-hydroxy-2-methyl-2-(E)-butenyl 4-diphosphate + NADH -> Dimethylallyl diphosphate + H2O + NAD+ | cytosol | 1.17.1.2 | rpsA or ispH | -
Dimethylallyltranstransferase | Dimethylallyl diphosphate + Isopentenyl diphosphate -> Geranyl diphosphate + Diphosphate | cytosol | 2.5.1.1 | ispA | -
Geranyltranstransferase | Geranyl diphosphate + Isopentenyl diphosphate -> Farnesyl diphosphate + Diphosphate | cytosol | 2.5.1.10 | ispA | -
Heme O synthase | Farnesyl diphosphate + H2O + Protoheme -> Heme O + Diphosphate | cytosol | 2.5.1.- | cyoE | -
Octaprenyl pyrophosphate synthase | Farnesyl diphosphate + 5 Isopentenyl diphosphate -> All-trans-Octaprenyl diphosphate + 5 Diphosphate | cytosol | 2.5.1.90 | ispB | -
1,4-dihydroxy-2-naphthoate octaprenyltransferase | 1,4-Dihydroxy-2-naphthoate + All-trans-Octaprenyl diphosphate -> 2-Demethylmenaquinone 8 + CO2 + H+ + Diphosphate | cytosol | - | PMI_RS15895 | -
S-adenosylmethione:2-demethylmenaquinone methyltransferase | 2-Demethylmenaquinone 8 + S-Adenosyl-L-methionine -> S-Adenosyl-L-homocysteine + H+ + Menaquinone 8 | cytosol | - | ubiE or rraA | -
1,4-dihydroxy-2-naphthoate octaprenyltransferase | 1,4-Dihydroxy-2-naphthoate + H+ + All-trans-Octaprenyl diphosphate -> 2-Demethylmenaquinol 8 + CO2 + Diphosphate | cytosol | 2.5.1.74 | PMI_RS15895 | -
S-adenosylmethione:2-demthylmenaquinole methyltransferase (menaquinone 8) | 2-Demethylmenaquinol 8 + S-Adenosyl-L-methionine -> S-Adenosyl-L-homocysteine + H+ + Menaquinol 8 | cytosol | 2.1.1.163 | ubiE | -
Hydroxybenzoate octaprenyltransferase | 4-Hydroxybenzoate + All-trans-Octaprenyl diphosphate -> 3-Octaprenyl-4-hydroxybenzoate + Diphosphate | cytosol | 2.5.1.39 | ubiA | -
Octaprenyl-hydroxybenzoate decarboxylase | 3-Octaprenyl-4-hydroxybenzoate + H+ -> 2-Octaprenylphenol + CO2 | cytosol | 4.1.1.98 | PMI_RS08740 or ubiD or (PMI_RS08740 and ubiD) | -
2-Octaprenylphenol hydroxylase | 2-Octaprenylphenol + 0.5 O2 -> 2-Octaprenyl-6-hydroxyphenol | cytosol | - | ubiB | -
Undecaprenyl diphosphate synthase | Farnesyl diphosphate + 8 Isopentenyl diphosphate -> 8 Diphosphate + Undecaprenyl diphosphate | cytosol | 2.5.1, 2.5.1.31, 2.5.1. | WP_012368303.1 | -
Isopentenyl-diphosphate D-isomerase | Isopentenyl diphosphate <-> Dimethylallyl diphosphate | cytosol | 5.3.3.2 | yfcD or idi | -
1-hydroxy-2-methyl-2-(E)-butenyl 4-diphosphate reductase (ipdp) | H+ + 1-hydroxy-2-methyl-2-(E)-butenyl 4-diphosphate + NADH -> H2O + Isopentenyl diphosphate + NAD+ | cytosol | 1.17.1.2 | rpsA or ispH | -
2C-methyl-D-erythritol 2,4 cyclodiphosphate dehydratase | 2-C-methyl-D-erythritol 2,4-cyclodiphosphate + 2 Flavodoxin reduced + H+ -> 2 Flavodoxin semi oxidized + 1-hydroxy-2-methyl-2-(E)-butenyl 4-diphosphate + H2O | cytosol | - | (ispG and fldB) or (ispG and fldA) | -
Pyridoxine 5'-phosphate synthase | 1-deoxy-D-xylulose 5-phosphate + NAD+ + O-Phospho-4-hydroxy-L-threonine -> CO2 + H+ + 2 H2O + NADH + Pyridoxine 5'-phosphate + Phosphate | cytosol | - | pdxJ and pdxA | -
Pyridoxine 5'-phosphate oxidase | O2 + Pyridoxine 5'-phosphate -> Hydrogen peroxide + Pyridoxal 5'-phosphate | cytosol | 1.4.3.5 | pdxH | -
D-alanine transaminase | D-Alanine + Pyridoxal 5'-phosphate -> Pyridoxamine 5'-phosphate + Pyruvate | cytosol | - | glyA | -
Pyridoxamine 5'-phosphate oxidase | H2O + O2 + Pyridoxamine 5'-phosphate -> Hydrogen peroxide + Ammonium + Pyridoxal 5'-phosphate | cytosol | 1.4.3.5 | pdxH | -
Alanine transaminase | L-Alanine + Pyridoxal 5'-phosphate -> Pyridoxamine 5'-phosphate + Pyruvate | cytosol | - | glyA | -
Pyridoxal 5-phosphate phosphatase | H2O + Pyridoxal 5'-phosphate -> Phosphate + Pyridoxal | cytosol | 3.1.3.74 | yigL or PMI_RS02955 | -
Pyridoxal kinase | ATP + Pyridoxal -> ADP + H+ + Pyridoxal 5'-phosphate | cytosol | 2.7.1.35 | pdxY | -
Pyridoxine 5-phosphate phosphatase | H2O + Pyridoxine 5'-phosphate -> Phosphate + Pyridoxine | cytosol | 3.1.3.74 | PMI_RS02955 | -
Pyridoxine kinase | ATP + Pyridoxine -> ADP + H+ + Pyridoxine 5'-phosphate | cytosol | 2.7.1.35 | pdxY | -
Thiazole phosphate synthesis | ATP + L-Cysteine + 1-deoxy-D-xylulose 5-phosphate + L-Tyrosine -> 4-Methyl-5-(2-phosphoethyl)-thiazole + L-Alanine + AMP + CO2 + H+ + H2O + Diphosphate + 4-Hydroxy-benzyl alcohol | cytosol | - | thiL or (thiI and thiH and yajL and PMI_RS13725 and PMI_RS13735) or (PMI_RS09180 and thiI and thiH and thiS and PMI_RS13725 and PMI_RS13735) | -
Thiamine-phosphate diphosphorylase | 2-Methyl-4-amino-5-hydroxymethylpyrimidine diphosphate + 4-Methyl-5-(2-phosphoethyl)-thiazole + H+ -> Diphosphate + Thiamin monophosphate | cytosol | 2.5.1.3 | thiE | -
Thiamine-phosphate kinase | ATP + Thiamin monophosphate -> ADP + Thiamine diphosphate | cytosol | 2.7.4.16 | thiI or thiL | -
2-oxoglutarate decarboxylase | 2-Oxoglutarate + H+ + Thiamine diphosphate -> CO2 + Succinate semialdehyde-thiamin diphosphate anion | cytosol | 4.1.1.71 | menD | -
2-succinyl-6-hydroxy-2,4-cyclohexadiene 1-carboxylate synthase | Isochorismate + Succinate semialdehyde-thiamin diphosphate anion -> 2-Succinyl-6-hydroxy-2,4-cyclohexadiene-1-carboxylate + Pyruvate + Thiamine diphosphate | cytosol | - | menD | -
O-succinylbenzoate-CoA synthase | 2-Succinyl-6-hydroxy-2,4-cyclohexadiene-1-carboxylate -> H2O + O-Succinylbenzoate | cytosol | 4.2.1.113 | menC | -
O-succinylbenzoate-CoA ligase | ATP + CoA + O-Succinylbenzoate -> AMP + Diphosphate + O-Succinylbenzoyl-CoA | cytosol | 6.2.1.26 | menE | -
1,4-dihydroxy-2-napthoyl-CoA synthase | H+ + O-Succinylbenzoyl-CoA -> 1,4-dihydroxy-2-napthoyl-CoA + H2O | cytosol | - | menB | -
1,4-dihydroxy-2-napthoyl-CoA thioesterase | 1,4-dihydroxy-2-napthoyl-CoA + H2O -> CoA + 1,4-Dihydroxy-2-naphthoate + H+ | cytosol | - | ybgC | -
Naphthoate synthase | O-Succinylbenzoyl-CoA -> CoA + 1,4-Dihydroxy-2-naphthoate | cytosol | 4.1.3.36 | menB or PMI_RS14765 | -
Thiamin pyrophosphatase | H2O + Thiamine diphosphate -> H+ + Phosphate + Thiamin monophosphate | cytosol | 3.6.1.15 | PMI_RS04370 | -
Thiazole phosphate synthesis | ATP + Dehydroglycine + 1-deoxy-D-xylulose 5-phosphate + H+ + IscS with bound sulfur + NADPH -> 4-Methyl-5-(2-phosphoethyl)-thiazole + AMP + CO2 + 2 H2O + IscS sulfur acceptor protein + NADP+ + Diphosphate | cytosol | - | PMI_RS09180 and thiI and thiH and thiS and PMI_RS13725 | -
ISC Cysteine desulfuration | L-Cysteine + IscS sulfur acceptor protein -> L-Alanine + IscS with bound sulfur | cytosol | - | PMI_RS09180 | -
ISC [2Fe-2S] regeneration | [2Fe-1S] desulfurated iron-sulfur cluster + IscS with bound sulfur + IscU scaffold protein -> 4 H+ + IscS sulfur acceptor protein + IscU with bound [2Fe-2S] cluster | cytosol | - | iscU and PMI_RS09180 | -
ISC [2Fe-2S] Synthesis II | FADH2 + 2 Fe2+ + 2 IscS with bound sulfur + IscU with bound [2Fe-2S] cluster -> FAD + 6 H+ + 2 IscS sulfur acceptor protein + IscU with two bound [2Fe-2S] clusters | cytosol | - | iscU and PMI_RS09180 and cyaY | -
ISC [4Fe-4S] Reduction | FADH2 + 2 H+ + IscU with two bound [2Fe-2S] clusters -> FAD + IscU with bound [4Fe-4S] cluster | cytosol | - | iscU | -
ISC [4Fe-4S] Transfer | 4 H+ + IscU with bound [4Fe-4S] cluster -> [4Fe-4S] iron-sulfur cluster + IscU scaffold protein | cytosol | - | iscA and iscU | -
Lipoate synthase | [4Fe-4S] iron-sulfur cluster + 2 S-Adenosyl-L-methionine + H+ + NAD+ + Octanoate (protein bound) -> [2Fe-2S] iron-sulfur cluster + 2 5'-Deoxyadenosine + 2 Fe2+ + Lipoate (protein bound) + 2 L-Methionine + NADH | cytosol | - | lipA | -
Biotin synthase | [2Fe-2S] iron-sulfur cluster + S-Adenosyl-L-methionine + Dethiobiotin -> [2Fe-1S] desulfurated iron-sulfur cluster + Biotin + 5'-Deoxyadenosine + H+ + L-Methionine | cytosol | - | bioB | -
SUF [2Fe-2S] regeneration | [2Fe-1S] desulfurated iron-sulfur cluster + ATP + H2O + SufBCD scaffold complex + SufSE with bound sulfur -> ADP + 5 H+ + Phosphate + SufBCD with bound [2Fe-2S] cluster + SufSE sulfur acceptor complex | cytosol | - | sufE and sufS and sufD and sufC and sufB | -
SUF [2Fe-2S] Synthesis II | ATP + FADH2 + 2 Fe2+ + H2O + SufBCD with bound [2Fe-2S] cluster + 2 SufSE with bound sulfur -> ADP + FAD + 7 H+ + Phosphate + SufBCD with two bound [2Fe-2S] clusters + 2 SufSE sulfur acceptor complex | cytosol | - | sufE and sufS and sufD and sufC and sufB and cyaY | -
SUF [4Fe-4S] Reduction | FADH2 + 2 H+ + SufBCD with two bound [2Fe-2S] clusters -> FAD + SufBCD with bound [4Fe-4S] cluster | cytosol | - | sufD and sufC and sufB | -
SUF [4Fe-4S] Transfer | 4 H+ + SufBCD with bound [4Fe-4S] cluster -> [4Fe-4S] iron-sulfur cluster + SufBCD scaffold complex | cytosol | - | sufD and sufC and sufB and sufA | -
SUF Cysteine desulfuration | L-Cysteine + SufSE sulfur acceptor complex -> L-Alanine + SufSE with bound sulfur | cytosol | - | sufE and sufS | -
SUF [2Fe-2S] Transfer | 4 H+ + SufBCD with bound [2Fe-2S] cluster -> [2Fe-2S] iron-sulfur cluster + SufBCD scaffold complex | cytosol | - | sufD and sufC and sufB and sufA | -
Biotin synthase | Dethiobiotin + 2 Sulfur <-> Biotin + Hydrogen sulfide | cytosol | 2.8.1.6 | - | -
5'-deoxyadenosine nuclosidase | 5'-Deoxyadenosine + H2O -> 5'-deoxyribose + Adenine | cytosol | - | mtnN | -
Ferrochelatase | Fe2+ + Protoporphyrin -> 2 H+ + Protoheme | cytosol | 4.99.1.1 | hemH | -
Sirohydrochlorin ferrochelatase | Fe2+ + Sirohydrochlorin -> 3 H+ + Siroheme | cytosol | 4.99.1.4 | cysG or cysG | -
ISC [2Fe-2S] Transfer | 4 H+ + IscU with bound [2Fe-2S] cluster -> [2Fe-2S] iron-sulfur cluster + IscU scaffold protein | cytosol | - | iscA and iscU | -
MoaD sulfuration (nadh, assumed) | IscS with bound sulfur + MoaD Protein with bound AMP + NADH -> AMP + IscS sulfur acceptor protein + MoaD Protein with thiocarboxylate + NAD+ | cytosol | - | PMI_RS09180 and moaD | -
Molybdopterin synthase | Cyclic pyranopterin monophosphate + Cu2+ + 2 MoaD Protein with thiocarboxylate -> 5 H+ + 2 MoaD Protein with carboxylate + Molybdopterin | cytosol | - | moaD and moaE | -
Molybdopterin synthase sulfurylase | ATP + H+ + MoaD Protein with carboxylate -> MoaD Protein with bound AMP + Diphosphate | cytosol | - | moeB | -
Molybdopterin adenylyltransferase | ATP + H+ + Molybdopterin -> Adenylated molybdopterin + Diphosphate | cytosol | 2.7.7.75 | mog | -
Bis-molybdenum cofactor synthase | Molybdenum cofactor + Adenylated molybdopterin -> AMP + Bis-molybdenum cofactor + Cu2+ | cytosol | - | moeA | -
Bis-molybdopterin guanine dinucleotide synthase (single GDP) | Bis-molybdenum cofactor + GTP + H+ -> Bis-molybdopterin mono-guanine dinucleotide + Diphosphate | cytosol | - | mobA or (mobB and mobA) | -
Bis-molybdopterin guanine dinucleotide synthase | Bis-molybdopterin mono-guanine dinucleotide + GTP + H+ -> Bis-molybdopterin guanine dinucleotide + Diphosphate | cytosol | - | mobA or (mobB and mobA) | -
Molybdenum cofactor synthase | 2 H+ + Molybdate + Adenylated molybdopterin -> AMP + Cu2+ + H2O + Molybdenum cofactor | cytosol | - | moeA | -
Gamma-glutamylcysteine synthetase | ATP + L-Cysteine + L-Glutamate -> ADP + Gamma-L-Glutamyl-L-cysteine + H+ + Phosphate | cytosol | 6.3.2.2 | gshA | -
Glutathione synthetase | ATP + Gamma-L-Glutamyl-L-cysteine + Glycine -> ADP + Reduced glutathione + H+ + Phosphate | cytosol | 6.3.2.3 | gshB | -
Formaldehyde glutathione ligase (spontaneous) | Formaldehyde + Reduced glutathione <-> Hydroxymethylglutathione | cytosol | 4.4.1.22 | none (spontaneous) | -
Formaldehyde dehydrogenase | Hydroxymethylglutathione + NAD+ <-> S-Formylglutathione + H+ + NADH | cytosol | 1.1.1, 1.1.1.284 | PMI_RS02220 | -
S-Formylglutathione hydralase | S-Formylglutathione + H2O -> Formate + Reduced glutathione + H+ | cytosol | 3.1.2.12 | fghA | -
Glutathione oxidoreductase | Oxidized glutathione + H+ + NADPH <-> 2 Reduced glutathione + NADP+ | cytosol | 1.8.1.7 | gorA | -
Glutamyl-tRNA synthetase | ATP + L-Glutamate + TRNA (Glu) -> AMP + L-Glutamyl-tRNA(Glu) + Diphosphate | cytosol | 6.1.1.24 | gltX | -
Glutamyl-tRNA reductase | L-Glutamyl-tRNA(Glu) + H+ + NADPH -> L-Glutamate 1-semialdehyde + NADP+ + TRNA (Glu) | cytosol | 1.2.1.70 | hemA | -
Glutamate-1-semialdehyde aminotransferase | L-Glutamate 1-semialdehyde <-> 5-Amino-4-oxopentanoate | cytosol | 5.4.3.8 | hemL | -
Porphobilinogen synthase | 2 5-Amino-4-oxopentanoate -> H+ + 2 H2O + Porphobilinogen | cytosol | 4.2.1.24 | hemB | -
Hydroxymethylbilane synthase | H2O + 4 Porphobilinogen -> Hydroxymethylbilane + 4 Ammonium | cytosol | 4.3.1.8 | hemC | -
Uroporphyrinogen-III synthase | Hydroxymethylbilane -> H2O + Uroporphyrinogen III | cytosol | 4.2.1.75 | hemD | -
Uroporphyrinogen methyltransferase | 2 S-Adenosyl-L-methionine + Uroporphyrinogen III -> 2 S-Adenosyl-L-homocysteine + Dihydrosirohydrochlorin + H+ | cytosol | 2.1.1.107 | hemX or cysG or cysG | -
Sirohydrochlorin dehydrogenase (NAD) | Dihydrosirohydrochlorin + NAD+ -> H+ + NADH + Sirohydrochlorin | cytosol | 1.3.1.76 | cysG or cysG | -
Uroporphyrinogen decarboxylase (uroporphyrinogen III) | 4 H+ + Uroporphyrinogen III -> 4 CO2 + Coproporphyrinogen III | cytosol | 4.1.1.37 | hemE | -
Coproporphyrinogen oxidase (O2 required) | Coproporphyrinogen III + 2 H+ + O2 -> 2 CO2 + 2 H2O + Protoporphyrinogen IX | cytosol | 1.3.3.3 | hemF | -
Protoporphyrinogen oxidase (aerobic) | 1.5 O2 + Protoporphyrinogen IX -> 3 H2O + Protoporphyrin | cytosol | 1.3.3.4 | prmC or hemG | -
Protoporphyrinogen oxidase (anaerobic) | 3 Fumarate + Protoporphyrinogen IX -> Protoporphyrin + 3 Succinate | cytosol | 1.3.3.4 | hemG | -
Oxygen Independent coproporphyrinogen-III oxidase | 2 S-Adenosyl-L-methionine + Coproporphyrinogen III -> 2 CO2 + 2 5'-Deoxyadenosine + 2 L-Methionine + Protoporphyrinogen IX | cytosol | 1.3.99.22 | hemW or hemN | -
O-Phospho-4-hydroxy-L-threonine:2-oxoglutarate aminotransferase | L-Glutamate + 2-Oxo-3-hydroxy-4-phosphobutanoate <-> 2-Oxoglutarate + O-Phospho-4-hydroxy-L-threonine | cytosol | 2.6.1.52 | serC | -
2-succinyl-5-enolpyruvyl-6-hydroxy-3-cyclohexene-1-carboxylate synthase | 2-Oxoglutarate + H+ + Isochorismate -> 2-succinyl-5-enolpyruvyl-6-hydroxy-3-cyclohexene-1-carboxylate + CO2 | cytosol | 2.2.1.9 | menD | -
2-succinyl-6-hydroxy-2,4-cyclohexadiene 1-carboxylate synthase | 2-succinyl-5-enolpyruvyl-6-hydroxy-3-cyclohexene-1-carboxylate -> 2-Succinyl-6-hydroxy-2,4-cyclohexadiene-1-carboxylate + Pyruvate | cytosol | 4.2.99.20 | menH | -
4-Hydroxy-L-threonine synthase | H2O + O-Phospho-4-hydroxy-L-threonine -> 4-Hydroxy-L-threonine + Phosphate | cytosol | 4.2.3.1 | thrC | -
4-Hydroxy-L-threonine kinase | 4-Hydroxy-L-threonine + ATP -> ADP + H+ + O-Phospho-4-hydroxy-L-threonine | cytosol | 2.7.1 | thrB | -
4-amino-2-methyl-5-phosphomethylpyrimidine synthetase | 5-amino-1-(5-phospho-D-ribosyl)imidazole + H2O -> 4-Amino-2-methyl-5-phosphomethylpyrimidine + 2 Formate + 4 H+ | cytosol | - | thiC | -
Phosphomethylpyrimidine kinase | 4-Amino-2-methyl-5-phosphomethylpyrimidine + ATP -> 2-Methyl-4-amino-5-hydroxymethylpyrimidine diphosphate + ADP | cytosol | 2.7.4.7 | thiD | -
2-Methyl-4-amino-5-hydroxymethylpyrimidine diphosphatase | 2-Methyl-4-amino-5-hydroxymethylpyrimidine diphosphate + H2O -> 4-Amino-2-methyl-5-phosphomethylpyrimidine + H+ + Phosphate | cytosol | - | PMI_RS04370 | -
4-amino-2-methyl-5-phosphomethylpyrimidine synthetase | 5-amino-1-(5-phospho-D-ribosyl)imidazole + H2O + NAD+ -> 4-Amino-2-methyl-5-phosphomethylpyrimidine + 2 Formate + 3 H+ + NADH | cytosol | - | thiC | -
Aspartate 1-decarboxylase | L-Aspartate + H+ -> Beta-Alanine + CO2 | cytosol | 4.1.1.15 | panD | -
Pantothenate synthase | Beta-Alanine + ATP + (R)-Pantoate -> AMP + H+ + (R)-Pantothenate + Diphosphate | cytosol | 6.3.2.1 | panC | -
Pantothenate kinase | ATP + (R)-Pantothenate -> D-4'-Phosphopantothenate + ADP + H+ | cytosol | 2.7.1.33 | coaA or PMI_RS04770 | -
Phosphopantothenate-cysteine ligase | D-4'-Phosphopantothenate + CTP + L-Cysteine -> N-((R)-4-Phosphopantothenoyl)-L-cysteine + CMP + H+ + Diphosphate | cytosol | 6.3.2.5 | coaBC | -
Phosphopantothenoylcysteine decarboxylase | N-((R)-4-Phosphopantothenoyl)-L-cysteine + H+ -> CO2 + Pantetheine 4'-phosphate | cytosol | 4.1.1.36 | coaBC | -
Pantetheine-phosphate adenylyltransferase | ATP + H+ + Pantetheine 4'-phosphate -> Dephospho-CoA + Diphosphate | cytosol | 2.7.7.3 | coaD | -
Dephospho-CoA kinase | ATP + Dephospho-CoA -> ADP + CoA + H+ | cytosol | 2.7.1.24 | coaE | -
Biotin synthase (ala-L producing) | L-Cysteine + Dethiobiotin -> L-Alanine + Biotin + 2 H+ | cytosol | - | bioB | -
Biotin synthase | S-Adenosyl-L-methionine + Dethiobiotin + Sulfur -> Biotin + 5'-Deoxyadenosine + H+ + L-Methionine | cytosol | 2.8.1.6 | bioB | -
Cobinamide adenyltransferase | ATP + Cobinamide + H+ <-> Adenosyl cobinamide + Inorganic triphosphate | cytosol | 2.5.1.17 | cobO | -
Cob(I)alamin adenosyltransferase | ATP + Cob(I)alamin + H+ <-> Adenosylcobalamin + Inorganic triphosphate | cytosol | 2.5.1.17 | cobO | -
Cobinamide adenyltransferase | ATP + Cobinamide + H2O -> Adenosyl cobinamide + Phosphate + Diphosphate | cytosol | - | cobO | -
Cob(I)alamin adenosyltransferase | ATP + Cob(I)alamin + H2O -> Adenosylcobalamin + Phosphate + Diphosphate | cytosol | 2.5.1.17 | cobO | -
Chorismate pyruvate lyase | Chorismate -> 4-Hydroxybenzoate + Pyruvate | cytosol | 4.1.3.40 | ubiC | -
Cyclic pyranopterin monophosphate synthase | GTP + H2O -> Cyclic pyranopterin monophosphate + Diphosphate | cytosol | 4.1.99.18 | moaA and moaC | -
3,4-Dihydroxy-2-butanone-4-phosphate synthase | D-Ribulose 5-phosphate -> 3,4-dihydroxy-2-butanone 4-phosphate + Formate + H+ | cytosol | 4.1.99.12 | ribB | -
Riboflavin synthase | 4-(1-D-Ribitylamino)-5-aminouracil + 3,4-dihydroxy-2-butanone 4-phosphate -> 6,7-Dimethyl-8-(1-D-ribityl)lumazine + 2 H2O + Phosphate | cytosol | 2.5.1.78 | PMI_RS06775 | -
Riboflavin synthase | 2 6,7-Dimethyl-8-(1-D-ribityl)lumazine -> 4-(1-D-Ribitylamino)-5-aminouracil + Riboflavin | cytosol | 2.5.1.9 | ribH | -
Flavin reductase | H+ + NADPH + Riboflavin -> NADP+ + Reduced riboflavin | cytosol | 1.5.1.41 | PMI_RS07410 or fre or (cysJ and WP_017627872.1) | -
Flavin reductase (NAD) | H+ + NADH + Riboflavin -> NAD+ + Reduced riboflavin | cytosol | 1.5.1.41 | PMI_RS07410 or fre | -
Riboflavin kinase | ATP + Riboflavin -> ADP + FMN + H+ | cytosol | 2.7.1.26 | ribF | -
FMN adenylyltransferase | ATP + FMN + H+ -> FAD + Diphosphate | cytosol | 2.7.7.2 | ribF | -
FMN reductase | FMN + H+ + NADH -> Reduced FMN + NAD+ | cytosol | 1.5.1.42 | PMI_RS09690 or fre or PMI_RS08290 | -
FMN reductase | FMN + H+ + NADPH -> Reduced FMN + NADP+ | cytosol | 1.5.1.39 | PMI_RS09690 or fre or (cysJ and WP_017627872.1) | -
1-Deoxy-D-xylulose kinase | ATP + 1-deoxy-D-xylulose -> ADP + 1-deoxy-D-xylulose 5-phosphate + H+ | cytosol | 2.7.1 | xylB | -
Erythrose 4-phosphate dehydrogenase | D-Erythrose 4-phosphate + H2O + NAD+ <-> 4-Phospho-D-erythronate + 2 H+ + NADH | cytosol | 1.2.1.72 | gapA or epd | -
Erythronate 4-phosphate (4per) dehydrogenase | 4-Phospho-D-erythronate + NAD+ <-> H+ + NADH + 2-Oxo-3-hydroxy-4-phosphobutanoate | cytosol | 1.1.1.290 | pdxB | -
FAD reductase | FAD + H+ + NADH -> FADH2 + NAD+ | cytosol | 1.5.1.45 | hpaC or fre | -
FAD reductase | FAD + H+ + NADPH -> FADH2 + NADP+ | cytosol | 1.5.1.45 | cysJ and WP_017627872.1 | -
Fe(III) reduction | FADH2 + 2 Fe3+ -> FAD + 2 Fe2+ + 2 H+ | cytosol | - | fre | -
GDP diphosphokinase | ATP + GDP -> AMP + H+ + Guanosine 3',5'-bis(diphosphate) | cytosol | 2.7.6.5 | relA or spoT | -
Guanosine-3',5'-bis(diphosphate) 3'-diphosphatase | H2O + Guanosine 3',5'-bis(diphosphate) -> GDP + Diphosphate | cytosol | 3.1.7.2 | spoT | -
Glutathione hydralase (periplasmic) | Reduced glutathione + H2O -> Cys-Gly + L-Glutamate | periplasm | 3.4.19, 3.4.19.13 | ggt | -
GTP cyclohydrolase I | GTP + H2O -> 2-Amino-4-hydroxy-6-(erythro-1,2,3-trihydroxypropyl)dihydropteridine triphosphate + Formate + H+ | cytosol | 3.5.4.16 | folE | -
Dihydroneopterin triphosphate pyrophosphatase | 2-Amino-4-hydroxy-6-(erythro-1,2,3-trihydroxypropyl)dihydropteridine triphosphate + H2O -> Dihydroneopterin monophosphate + H+ + Diphosphate | cytosol | 3.6.1.67 | WP_004242723.1 or rppH or recQ or mutT | -
Dihydroneopterin monophosphate dephosphorylase | Dihydroneopterin monophosphate + H2O -> Dihydroneopterin + Phosphate | cytosol | 3.6.1.- | rppH or recQ or PMI_RS04110 or phoA | -
Dihydroneopterin aldolase reversible | Dihydroneopterin <-> 6-hydroxymethyl dihydropterin + Glycolaldehyde | cytosol | 4.1.2.25 | folB | -
6-hydroxymethyl-dihydropterin pyrophosphokinase | 6-hydroxymethyl dihydropterin + ATP -> 6-hydroxymethyl-dihydropterin pyrophosphate + AMP + H+ | cytosol | 2.7.6.3 | folK | -
GTP cyclohydrolase II (25drapp) | GTP + 3 H2O -> 2,5-Diamino-6-(ribosylamino)-4-(3H)-pyrimidinone 5'-phosphate + Formate + 2 H+ + Diphosphate | cytosol | 3.5.4.25 | ribA | -
Diaminohydroxyphosphoribosylaminopryrimidine deaminase (25drapp) | 2,5-Diamino-6-(ribosylamino)-4-(3H)-pyrimidinone 5'-phosphate + H+ + H2O -> 5-Amino-6-(5'-phosphoribosylamino)uracil + Ammonium | cytosol | 3.5.4.26 | ribD | -
5-amino-6-(5-phosphoribosylamino)uracil reductase | 5-Amino-6-(5'-phosphoribosylamino)uracil + H+ + NADPH -> 5-Amino-6-(5'-phosphoribitylamino)uracil + NADP+ | cytosol | 1.1.1.193 | ribD | -
Pyrimidine phosphatase | 5-Amino-6-(5'-phosphoribitylamino)uracil + H2O -> 4-(1-D-Ribitylamino)-5-aminouracil + Phosphate | cytosol | 3.1.3.- | aceK | -
GTP diphosphokinase | ATP + GTP -> AMP + Guanosine 3'-diphosphate 5'-triphosphate + H+ | cytosol | 2.7.6.5 | relA | -
Guanosine 3'-diphosphate 5'-triphosphate 3'-diphosphatase | Guanosine 3'-diphosphate 5'-triphosphate + H2O -> GTP + Diphosphate | cytosol | 3.1.7.2 | spoT | -
Guanosine-5'-triphosphate,3'-diphosphate diphosphatase | Guanosine 3'-diphosphate 5'-triphosphate + H2O -> H+ + Phosphate + Guanosine 3',5'-bis(diphosphate) | cytosol | 3.6.1.40 | ppx or gppA | -
Hydroxymethylpyrimidine kinase (ATP) | 4-Amino-5-hydroxymethyl-2-methylpyrimidine + ATP -> 4-Amino-2-methyl-5-phosphomethylpyrimidine + ADP + H+ | cytosol | 2.7.1.49 | cysZ or pdxY or thiD | -
Isochorismate synthase | Chorismate <-> Isochorismate | cytosol | 5.4.4.2 | PMI_RS08570 | -
Lipoate-ATP adenylate transferase | ATP + Lipoate -> Lipoyl-AMP + Diphosphate | cytosol | 2.7.7.63 | lplA | -
Lipoyl-adenylate protein ligase | Lipoyl-AMP -> AMP + Lipoate (protein bound) | cytosol | - | lplA | -
Lipoyl(octanoyl) transferase | H+ + Octanoyl-ACP (n-C8:0ACP) -> Acyl carrier protein + Octanoate (protein bound) | cytosol | - | lipB | -
3-methyl-2-oxobutanoate hydroxymethyltransferase | 3-Methyl-2-oxobutanoate + H2O + 5,10-Methylenetetrahydrofolate -> 2-Dehydropantoate + 5,6,7,8-Tetrahydrofolate | cytosol | 2.1.2.11 | panB | -
2-dehydropantoate 2-reductase | 2-Dehydropantoate + H+ + NADPH -> NADP+ + (R)-Pantoate | cytosol | 1.1.1.169 | WP_012367476.1 or ilvC | -
NAD diphosphatase | H2O + NAD+ -> AMP + 2 H+ + NMN | cytosol | 3.6.1.9 | nudC or ligA | -
Nicotinamide-nucleotide adenylyltransferase | ATP + H+ + NMN -> NAD+ + Diphosphate | cytosol | 2.7.7.18 | nadR or nadD | -
NAD kinase | ATP + NAD+ -> ADP + H+ + NADP+ | cytosol | 2.7.1.23 | nadK | -
NAD nucleosidase | H2O + NAD+ -> ADPribose + H+ + Nicotinamide | cytosol | 3.5.1.- | - | -
Nicotinamidase | H2O + Nicotinamide -> Nicotinate + Ammonium | cytosol | 3.5.1.19 | pncA or PMI_RS02000 | -
Nicotinic acid mononucleotide pyrophosphorylase | ATP + H2O + Nicotinate + 5-Phospho-alpha-D-ribose 1-diphosphate -> ADP + Nicotinate D-ribonucleotide + Phosphate + Diphosphate | cytosol | 6.3.4.21 | pncB | -
NAD synthase (nh3) | ATP + Deamino-NAD+ + Ammonium -> AMP + H+ + NAD+ + Diphosphate | cytosol | 6.3.1.5 | PMI_RS09235 | -
Nmn hydrolysis | H2O + NMN -> Phosphate + N Ribosylnicotinamide C11H15N2O5 | extracellular space | 3.1.3.5 | WP_004244362.1 or WP_017627872.1 | -
Octanoate non-lipoylated apo domain ligase | ATP + H+ + Octanoate (n-C8:0) -> AMP + Octanoate (protein bound) + Diphosphate | cytosol | - | lplA | -
Pyridoxamine kinase | ATP + Pyridoxamine -> ADP + H+ + Pyridoxamine 5'-phosphate | cytosol | 2.7.1.35 | pdxY | -
Ribosylnicotinamide kinase | ATP + N Ribosylnicotinamide C11H15N2O5 -> ADP + H+ + NMN | cytosol | 2.7.1.22 | nadR | -
Thiamine kinase | ATP + Thiamin -> ADP + H+ + Thiamin monophosphate | cytosol | 2.7.1.89 | PMI_RS04280 | -
Tyrosine lyase | S-Adenosyl-L-methionine + NADPH + L-Tyrosine -> P-Cresol + 5'-Deoxyadenosine + Dehydroglycine + H+ + L-Methionine + NADP+ | cytosol | 4.1.99.19 | PMI_RS13735 | -